AGORA2 Escherichia coli P0302293 3: Histidine metabolism
Organism: Escherichia coli P0302293 3
12 reactions and 9 genes.

reaction | equation | compartment | EC | gene rule | PMID
ATPPRT: ATP phosphoribosyltransferase | ATP + 5-Phospho-alpha-D-ribose 1-diphosphate -> Diphosphate + 1-(5-Phosphoribosyl)-ATP | cytosol | 2.4.2.17 | 1116074.3.2112_1.peg | -
PRATPP: phosphoribosyl-ATP pyrophosphatase | H2O + 1-(5-Phosphoribosyl)-ATP -> H+ + Diphosphate + 1-(5-Phosphoribosyl)-AMP | cytosol | 3.6.1.31 | 1116074.3.2119_5_4.peg | -
PRAMPC: phosphoribosyl-AMP cyclohydrolase | H2O + 1-(5-Phosphoribosyl)-AMP -> 1-(5-Phosphoribosyl)-5-[(5-phosphoribosylamino)methylideneamino]imidazole-4-carboxamide | cytosol | 3.5.4.19 | 1116074.3.2119_5_4.peg | -
PRMICI: 1-(5-phosphoribosyl)-5-[(5-phosphoribosylamino)methylideneamino)imidazole-4-carboxamide isomerase | 1-(5-Phosphoribosyl)-5-[(5-phosphoribosylamino)methylideneamino]imidazole-4-carboxamide <-> 5-[(5-phospho-1-deoxyribulos-1-ylamino)methylideneamino]-1-(5-phosphoribosyl)imidazole-4-carboxamide | cytosol | 5.3.1.16 | 1116074.3.2117_6.peg | -
IG3PS: Imidazole-glycerol-3-phosphate synthase | L-glutamine + 5-[(5-phospho-1-deoxyribulos-1-ylamino)methylideneamino]-1-(5-phosphoribosyl)imidazole-4-carboxamide -> 5-Amino-1-(5-Phospho-D-ribosyl)imidazole-4-carboxamide + D-erythro-1-(Imidazol-4-yl)glycerol 3-phosphate + L-glutamate + H+ | cytosol | 2.4.2.- | 1116074.3.2116_7.peg | -
IGPDH: imidazoleglycerol-phosphate dehydratase | D-erythro-1-(Imidazol-4-yl)glycerol 3-phosphate -> H2O + 3-(Imidazol-4-yl)-2-oxopropyl phosphate | cytosol | 4.2.1.19 | 1116074.3.2115_11_8.peg | -
HSTPTr: Histidinol-phosphate aminotransferase (EC 2.6.1.9) | 2-Oxoglutarate + L-Histidinol phosphate <-> L-glutamate + 3-(Imidazol-4-yl)-2-oxopropyl phosphate | cytosol | 2.6.1.9 | 1116074.3.2114_9.peg | -
HISTP: histidinol-phosphatase | H2O + L-Histidinol phosphate -> L-Histidinol + phosphate | cytosol | 3.1.3.15 | 1116074.3.2115_11_8.peg | -
HISTD: histidinol dehydrogenase | H2O + L-Histidinol + 2 NAD+ -> 3 H+ + L-histidine + 2 NADH | cytosol | 1.1.1.23 | 1116074.3.2113_15.peg | -
HISTDOX: L-histidinol:NAD+ oxidoreductase | L-Histidinol + NAD+ <-> H+ + L-Histidinal + NADH | cytosol | - | ECP03022933_RS10810 | -
HISTLOX: L-histidinal:NAD+ oxidoreductase | H2O + L-Histidinal + NAD+ -> 2 H+ + L-histidine + NADH | cytosol | - | ECP03022933_RS10810 | -
INHINDH: iad[c] amidohydrolase | H2O + Indole-3-acetamide -> indole-3-acetate + Ammonium | cytosol | 3.5.1.4 | ECP03022933_RS01250 | -

Genes: 1116074.3.2112_1.peg, 1116074.3.2113_15.peg, ECP03022933_RS10810, 1116074.3.2115_11_8.peg, 1116074.3.2114_9.peg, 1116074.3.2116_7.peg, ECP03022933_RS01250, 1116074.3.2119_5_4.peg, 1116074.3.2117_6.peg